One subsystem of KBase model GCF_000015585.1, a genome-scale metabolic model of Halorhodospira halophila SL1: 4 reactions and 7 genes.
The model file names no subsystems; reactions are grouped by the subsystem or pathway that their identifiers have in BiGG, VMH, KEGG or MetaCyc, so a group may be only a fragment of its pathway.

1. L-cysteinylglycine dipeptidase, EC 3.4.11.1, 3.4.11.2, 3.4.11.23
   H2O + Cys-Gly <-> Glycine + L-Cysteine  (cytosol)
   Genes: HHAL_RS07420 or HHAL_RS03505 or HHAL_RS00635

2. gamma-L-Glutamyl-L-cysteine:glycine ligase (ADP-forming), EC 6.3.2.3
   ATP + Glycine + gamma-Glutamylcysteine -> ADP + Phosphate + GSH + H+  (cytosol)
   Genes: HHAL_RS03805 and HHAL_RS04770

3. glutathione:NADP+ oxidoreductase, EC 1.6.4.2, 1.8.1.7
   NADP + 2 GSH <-> NADPH + H+ + Oxidized glutathione  (cytosol)
   Genes: HHAL_RS12105

4. L-Glutamate:L-cysteine gamma-ligase (ADP-forming), EC 6.3.2.2
   ATP + L-Glutamate + L-Cysteine -> ADP + Phosphate + H+ + gamma-Glutamylcysteine  (cytosol)
   Genes: HHAL_RS08685

Subsystem: Glutathione metabolism